bin9.mdl (vicru93/Community-scale-metabolic-modelling-in-AD): Purine metabolism
Organism: an organism or community that the file does not name
38 reactions and 42 genes.
The model file names no subsystems; reactions are grouped by the subsystem or pathway that their identifiers have in BiGG, VMH, KEGG or MetaCyc, so a group may be only a fragment of its pathway.

1. Adenine aminohydrolase (rxn00926_c0), EC 3.5.4.2
   H2O + H+ + Adenine => NH3 + HYXN  (cytosol)
   Genes: bin9_SPAdes_re-assembly_contigs.fa_assembly.RAST.CDS.1621 and bin9_SPAdes_re-assembly_contigs.fa_assembly.RAST.CDS.1621_mRNA
   Rhea 23689, 23691; KEGG R01244; MetaNetX MNXR95443

2. 2'-Deoxyguanosine 5'-monophosphate phosphohydrolase (rxn01445_c0), EC 3.1.3.5
   H2O + dGMP => Phosphate + Deoxyguanosine  (cytosol)
   Genes: bin9_SPAdes_re-assembly_contigs.fa_assembly.RAST.CDS.69 and bin9_SPAdes_re-assembly_contigs.fa_assembly.RAST.CDS.69_mRNA
   Rhea 29382; KEGG R01968; MetaNetX MNXR102038

3. dGTP triphosphohydrolase (rxn01352_c0), EC 3.1.5.1
   Triphosphate + Deoxyguanosine => H2O + dGTP  (cytosol)
   Rhea 15196, 15194; KEGG R01856; MetaNetX MNXR102057

4. 2'-Deoxyguanosine 5'-triphosphate:oxydized-thioredoxin 2'-oxidoreductase (rxn05234_c0), EC 1.17.4.2
   GTP + trdrd => H2O + dGTP + trdox  (cytosol)
   Genes: bin9_SPAdes_re-assembly_contigs.fa_assembly.RAST.CDS.255 and bin9_SPAdes_re-assembly_contigs.fa_assembly.RAST.CDS.255_mRNA
   KEGG R02020; MetaNetX MNXR104073

5. Adenosine 5'-monophosphate phosphohydrolase (rxn00132_c0), EC 3.1.3.5
   H2O + AMP => Phosphate + Adenosine  (cytosol)
   Genes: bin9_SPAdes_re-assembly_contigs.fa_assembly.RAST.CDS.69 and bin9_SPAdes_re-assembly_contigs.fa_assembly.RAST.CDS.69_mRNA
   Rhea 29376, 29378; KEGG R00183; MetaNetX MNXR102037

6. ATP:adenosine 5'-phosphotransferase (rxn00134_c0), EC 2.7.1.20, 2.7.1.74
   ATP + Adenosine => ADP + AMP + H+  (cytosol)
   Rhea 20825, 20827; KEGG R00185; MetaNetX MNXR95456

7. 5-carboxyamino-1-(5-phospho-D-ribosyl)imidazole carboxymutase (rxn05115_c0), EC 5.4.99.18
   5-phosphoribosyl-5-carboxyaminoimidazole <=> 5'-Phosphoribosyl-4-carboxy-5-aminoimidazole  (cytosol)
   Genes: bin9_SPAdes_re-assembly_contigs.fa_assembly.RAST.CDS.958
   Rhea 13194, 13196; KEGG R07405; MetaNetX MNXR95645

8. 1-(5-Phosphoribosyl)-5-amino-4-carboxyimidazole:L-aspartate ligase (ADP-forming) (rxn03147_c0), EC 6.3.2.6
   ATP + L-Aspartate + 5'-Phosphoribosyl-4-carboxy-5-aminoimidazole => ADP + Phosphate + H+ + SAICAR  (cytosol)
   Genes: bin9_SPAdes_re-assembly_contigs.fa_assembly.RAST.CDS.677_mRNA and bin9_SPAdes_re-assembly_contigs.fa_assembly.RAST.CDS.677
   Rhea 22629, 22631; KEGG R04591; MetaNetX MNXR108987, MNXR103158

9. 1-(5'-Phosphoribosyl)-5-amino-4-(N-succinocarboxamide)-imidazole AMP-lyase (rxn03136_c0), EC 4.3.2.2
   SAICAR <=> H+ + Fumarate + AICAR  (cytosol)
   Genes: bin9_SPAdes_re-assembly_contigs.fa_assembly.RAST.CDS.258
   Rhea 23923; KEGG R04559; MetaNetX MNXR95494, MNXR108966

10. N6-(1,2-dicarboxyethyl)AMP AMP-lyase (fumarate-forming) (rxn00800_c0), EC 4.3.2.2
   Adenylosuccinate <=> AMP + Fumarate  (cytosol)
   Genes: bin9_SPAdes_re-assembly_contigs.fa_assembly.RAST.CDS.258 or bin9_SPAdes_re-assembly_contigs.fa_assembly.RAST.CDS.258
   Rhea 16856; KEGG R01083; MetaNetX MNXR140008, MNXR95493

11. 1-(5'-Phosphoribosyl)-5-amino-4-imidazolecarboxamide:pyrophosphate phosphoribosyltransferase (rxn03039_c0), EC 2.4.2.7
   PPi + H+ + AICAR <=> PRPP + 5-Amino-4-imidazolecarboxyamide  (cytosol)
   Genes: bin9_SPAdes_re-assembly_contigs.fa_assembly.RAST.CDS.942_mRNA and bin9_SPAdes_re-assembly_contigs.fa_assembly.RAST.CDS.942
   Rhea 31138; KEGG R04378; MetaNetX MNXR95483

12. AMP:diphosphate phospho-D-ribosyltransferase (rxn00139_c0), EC 2.4.2.8, 2.4.2.7
   PRPP + Adenine => PPi + AMP + H+  (cytosol)
   Genes: bin9_SPAdes_re-assembly_contigs.fa_assembly.RAST.CDS.942_mRNA and bin9_SPAdes_re-assembly_contigs.fa_assembly.RAST.CDS.942
   Rhea 16612; KEGG R00190; MetaNetX MNXR95482

13. 5-phosphoribosylamine:diphosphate phospho-alpha-D-ribosyltransferase (glutamate-amidating) (rxn00790_c0), EC 2.4.2.14
   H2O + L-Glutamine + PRPP => PPi + L-Glutamate + H+ + 5-Phosphoribosylamine  (cytosol)
   Genes: bin9_SPAdes_re-assembly_contigs.fa_assembly.RAST.CDS.340 and bin9_SPAdes_re-assembly_contigs.fa_assembly.RAST.CDS.340_mRNA
   Rhea 14908; KEGG R01072; MetaNetX MNXR100287

14. 5-Phospho-D-ribosylamine:glycine ligase (ADP-forming) (rxn02895_c0), EC 6.3.4.13
   ATP + Glycine + 5-Phosphoribosylamine => ADP + Phosphate + H+ + GAR  (cytosol)
   Genes: bin9_SPAdes_re-assembly_contigs.fa_assembly.RAST.CDS.76 and bin9_SPAdes_re-assembly_contigs.fa_assembly.RAST.CDS.76_mRNA
   Rhea 17456; KEGG R04144; MetaNetX MNXR103139

15. 5-formaminoimidazole-4-carboxamide-1-beta-D-ribofuranosyl 5'-monophosphate synthetase (rxn04784_c0), EC 6.3.4.23, 6.3.4.-
   ATP + Formate + AICAR => ADP + Phosphate + FAICAR  (cytosol)
   Rhea 24839; KEGG R06975; MetaNetX MNXR95640

16. IMP 1,2-hydrolase (decyclizing) (rxn00832_c0), EC 3.5.4.10, 2.1.2.3
   H2O + IMP <=> FAICAR  (cytosol)
   Genes: bin9_SPAdes_re-assembly_contigs.fa_assembly.RAST.CDS.1130
   Rhea 18448; KEGG R01127; MetaNetX MNXR100783

17. ATP diphosphate-lyase (cyclizing; 3',5'-cyclic-AMP-forming) (rxn00065_c0), EC 4.6.1.1
   ATP => PPi + H+ + cAMP  (cytosol)
   Genes: bin9_SPAdes_re-assembly_contigs.fa_assembly.RAST.CDS.420 and bin9_SPAdes_re-assembly_contigs.fa_assembly.RAST.CDS.420_mRNA
   Rhea 15392, 15390; KEGG R00089; MetaNetX MNXR95444

18. Adenosine 3',5'-phosphate 5'-nucleotidohydrolase (rxn00140_c0), EC 3.1.4.17, 3.1.4.53
   H2O + cAMP <=> AMP + H+  (cytosol)
   Genes: bin9_SPAdes_re-assembly_contigs.fa_assembly.RAST.CDS.1442 and bin9_SPAdes_re-assembly_contigs.fa_assembly.RAST.CDS.1442_mRNA
   Rhea 25278, 25280; KEGG R00191; MetaNetX MNXR95886

19. 5'-Phosphoribosylformylglycinamide:L-glutamine amido-ligase (ADP-forming) (rxn03084_c0), EC 6.3.5.3
   H2O + ATP + L-Glutamine + N-Formyl-GAR => ADP + Phosphate + L-Glutamate + H+ + 5'-Phosphoribosylformylglycinamidine  (cytosol)
   Genes: bin9_SPAdes_re-assembly_contigs.fa_assembly.RAST.CDS.3_mRNA and bin9_SPAdes_re-assembly_contigs.fa_assembly.RAST.CDS.676_mRNA and bin9_SPAdes_re-assembly_contigs.fa_assembly.RAST.CDS.675 and bin9_SPAdes_re-assembly_contigs.fa_assembly.RAST.CDS.675_mRNA and bin9_SPAdes_re-assembly_contigs.fa_assembly.RAST.CDS.676 and bin9_SPAdes_re-assembly_contigs.fa_assembly.RAST.CDS.3
   Rhea 17132; KEGG R04463; MetaNetX MNXR108904, MNXR139278

20. 2-(Formamido)-N1-(5-phosphoribosyl)acetamidine cyclo-ligase (ADP-forming) (rxn02937_c0), EC 6.3.3.1
   ATP + 5'-Phosphoribosylformylglycinamidine => ADP + Phosphate + H+ + AIR  (cytosol)
   Genes: bin9_SPAdes_re-assembly_contigs.fa_assembly.RAST.CDS.812 and bin9_SPAdes_re-assembly_contigs.fa_assembly.RAST.CDS.812_mRNA
   Rhea 23033, 23035; KEGG R04208; MetaNetX MNXR108734, MNXR139261

21. ITP phosphohydrolase (rxn00513_c0), EC 3.6.1.5, 3.6.1.15, 3.6.1.-
   H2O + ITP => Phosphate + H+ + IDP  (cytosol)
   Genes: (bin9_SPAdes_re-assembly_contigs.fa_assembly.RAST.CDS.1860_mRNA and bin9_SPAdes_re-assembly_contigs.fa_assembly.RAST.CDS.1860) or bin9_SPAdes_re-assembly_contigs.fa_assembly.RAST.CDS.1860
   Rhea 28333, 28331; KEGG R00719; MetaNetX MNXR100892

22. 2'-Deoxyadenosine 5'-monophosphate phosphohydrolase (rxn01507_c0), EC 3.1.3.5
   H2O + dAMP => Phosphate + Deoxyadenosine  (cytosol)
   Genes: bin9_SPAdes_re-assembly_contigs.fa_assembly.RAST.CDS.69 and bin9_SPAdes_re-assembly_contigs.fa_assembly.RAST.CDS.69_mRNA
   Rhea 29374; KEGG R02088; MetaNetX MNXR102036

23. 2'-Deoxyadenosine 5'-triphosphate:oxydized-thioredoxin 2'-oxidoreductase (rxn05232_c0), EC 1.17.4.2
   ATP + trdrd => H2O + dATP + trdox  (cytosol)
   Genes: bin9_SPAdes_re-assembly_contigs.fa_assembly.RAST.CDS.255 and bin9_SPAdes_re-assembly_contigs.fa_assembly.RAST.CDS.255_mRNA
   KEGG R02014; MetaNetX MNXR104070

24. rxn04457 (rxn04457_c0)
   5-Hydroxy-2-oxo-4-ureido-2,5-dihydro-1H-imidazole-5-carboxylate => CO2 + (R)-Allantoin  (cytosol)
   KEGG R06605; MetaNetX MNXR110387

25. ATP hydrolysis (rxn00062_c0), EC 3.6.3.43, 3.6.3.55, 3.6.4.9, 3.6.3.8, 3.6.4.10, 3.6.1.15, 3.6.3.29, 3.6.3.41, 3.6.4.7, 3.6.3.24, 3.6.3.27, 3.6.3.30, 3.6.3.36, 3.6.4.12, 3.6.3.25, 3.6.3.1, 3.6.1.8, 3.6.3.3, 3.6.3.39, 3.6.3.23, 3.6.3.20, 3.6.3.21, 3.6.3.34, 3.6.3.42, 3.6.3.50, 3.6.3.26, 3.6.3.19, 3.6.3.37, 3.6.3.52, 3.6.3.49, 3.6.3.10, 3.6.3.51, 3.6.3.9, 3.6.3.5, 3.6.4.1, 3.6.4.8, 3.6.1.3, 3.6.3.16, 3.6.3.53, 3.6.3.4, 3.6.3.40, 3.6.3.17, 3.6.3.2, 3.6.3.33, 3.6.4.6, 3.6.1.5, 3.6.3.11, 3.6.3.47, 3.6.4.5, 3.6.3.14, 3.6.3.46, 3.6.3.38, 3.6.3.15, 3.6.3.31, 3.6.3.12, 3.6.4.2, 3.6.3.44, 3.6.3.28, 3.6.4.13, 3.6.3.54, 3.6.4.4, 3.6.3.7, 3.6.4.11, 3.6.3.22, 3.6.3.32, 3.6.3.18, 3.6.3.48, 3.6.4.3, 3.6.3.35, 3.6.3.6
   ATP + H2O => ADP + Phosphate + H+  (cytosol)
   Rhea 14676, 15184; KEGG R00086, R10531; MetaNetX MNXR139991, MNXR101689

26. ATP:AMP phosphotransferase (rxn00097_c0), EC 2.7.4.3
   ATP + AMP + H+ => 2 ADP  (cytosol)
   Rhea 12976; KEGG R00127; MetaNetX MNXR95450

27. ATP:GDP phosphotransferase (rxn00237_c0), EC 2.7.4.6
   ATP + GDP => ADP + GTP  (cytosol)
   Rhea 27689, 27687; KEGG R00330; MetaNetX MNXR96119

28. Guanosine 5'-monophosphate phosphohydrolase (rxn00913_c0), EC 3.1.3.5
   H2O + GMP => Phosphate + Guanosine  (cytosol)
   Genes: bin9_SPAdes_re-assembly_contigs.fa_assembly.RAST.CDS.69 and bin9_SPAdes_re-assembly_contigs.fa_assembly.RAST.CDS.69_mRNA
   Rhea 27715, 27717; KEGG R01227; MetaNetX MNXR100381

29. ATP:guanosine 5'-phosphotransferase (rxn00914_c0), EC 2.7.1.73
   ATP + Guanosine => ADP + H+ + GMP  (cytosol)
   Genes: bin9_SPAdes_re-assembly_contigs.fa_assembly.RAST.CDS.194
   Rhea 27711, 27713; KEGG R01228; MetaNetX MNXR100432

30. ATP:GMP phosphotransferase (rxn00239_c0), EC 2.7.4.8
   ATP + H+ + GMP => ADP + GDP  (cytosol)
   Rhea 20783; KEGG R00332; MetaNetX MNXR100144

31. Guanosine ribohydrolase (rxn01226_c0), EC 3.2.2.8, 3.2.2.1
   H2O + Guanosine => D-Ribose + Guanine  (cytosol)
   Rhea 30772, 30774; KEGG R01677; MetaNetX MNXR100392

32. Deoxyguanosine:orthophosphate ribosyltransferase (rxn01446_c0), EC 2.4.2.1, 2.4.2.4
   Guanine + deoxyribose-1-phosphate => Phosphate + Deoxyguanosine  (cytosol)
   Rhea 27741; KEGG R01969; MetaNetX MNXR103346, MNXR138729

33. Xanthosine-5'-phosphate:L-glutamine amido-ligase (AMP-forming) (rxn00917_c0), EC 6.3.5.2
   H2O + ATP + L-Glutamine + XMP => PPi + AMP + L-Glutamate + 3 H+ + GMP  (cytosol)
   Genes: bin9_SPAdes_re-assembly_contigs.fa_assembly.RAST.CDS.1616 or (bin9_SPAdes_re-assembly_contigs.fa_assembly.RAST.CDS.1616 and bin9_SPAdes_re-assembly_contigs.fa_assembly.RAST.CDS.1615_mRNA and bin9_SPAdes_re-assembly_contigs.fa_assembly.RAST.CDS.1615)
   Rhea 11683, 11681; KEGG R01231; MetaNetX MNXR100384, MNXR138486

34. IMP:L-aspartate ligase (GDP-forming) (rxn00838_c0), EC 6.3.4.4
   GTP + L-Aspartate + IMP => Phosphate + GDP + 2 H+ + Adenylosuccinate  (cytosol)
   Genes: bin9_SPAdes_re-assembly_contigs.fa_assembly.RAST.CDS.1973 and bin9_SPAdes_re-assembly_contigs.fa_assembly.RAST.CDS.1973_mRNA
   Rhea 15754, 15756; KEGG R01135; MetaNetX MNXR140004, MNXR95495

35. Inosine 5'-monophosphate phosphohydrolase (rxn00831_c0), EC 3.1.3.99, 3.1.3.5
   H2O + IMP => Phosphate + Inosine  (cytosol)
   Genes: bin9_SPAdes_re-assembly_contigs.fa_assembly.RAST.CDS.69 and bin9_SPAdes_re-assembly_contigs.fa_assembly.RAST.CDS.69_mRNA
   Rhea 27721, 27719; KEGG R01126; MetaNetX MNXR102030

36. ATP:inosine 5'-phosphotransferase (rxn00835_c0), EC 2.7.1.73
   ATP + Inosine => ADP + H+ + IMP  (cytosol)
   Genes: bin9_SPAdes_re-assembly_contigs.fa_assembly.RAST.CDS.194
   Rhea 21141, 21143; KEGG R01131; MetaNetX MNXR100845

37. IMP:NAD+ oxidoreductase (rxn00834_c0), EC 1.1.1.205
   H2O + NAD + IMP <=> NADH + H+ + XMP  (cytosol)
   Genes: bin9_SPAdes_re-assembly_contigs.fa_assembly.RAST.CDS.1028_mRNA and bin9_SPAdes_re-assembly_contigs.fa_assembly.RAST.CDS.342_mRNA and bin9_SPAdes_re-assembly_contigs.fa_assembly.RAST.CDS.852 and bin9_SPAdes_re-assembly_contigs.fa_assembly.RAST.CDS.342 and bin9_SPAdes_re-assembly_contigs.fa_assembly.RAST.CDS.1028
   Rhea 11711; KEGG R01130; MetaNetX MNXR138530, MNXR100830

38. Xanthosine 5'-phosphate phosphohydrolase (rxn01961_c0), EC 3.1.3.5
   H2O + XMP => Phosphate + Xanthosine  (cytosol)
   Genes: bin9_SPAdes_re-assembly_contigs.fa_assembly.RAST.CDS.69 and bin9_SPAdes_re-assembly_contigs.fa_assembly.RAST.CDS.69_mRNA
   Rhea 28533, 28531; KEGG R02719; MetaNetX MNXR102029, MNXR138658

Genes: bin9_SPAdes_re-assembly_contigs.fa_assembly.RAST.CDS.258, bin9_SPAdes_re-assembly_contigs.fa_assembly.RAST.CDS.942_mRNA, bin9_SPAdes_re-assembly_contigs.fa_assembly.RAST.CDS.942, bin9_SPAdes_re-assembly_contigs.fa_assembly.RAST.CDS.1442, bin9_SPAdes_re-assembly_contigs.fa_assembly.RAST.CDS.1442_mRNA, bin9_SPAdes_re-assembly_contigs.fa_assembly.RAST.CDS.1621, bin9_SPAdes_re-assembly_contigs.fa_assembly.RAST.CDS.1621_mRNA, bin9_SPAdes_re-assembly_contigs.fa_assembly.RAST.CDS.69, bin9_SPAdes_re-assembly_contigs.fa_assembly.RAST.CDS.69_mRNA, bin9_SPAdes_re-assembly_contigs.fa_assembly.RAST.CDS.1616, bin9_SPAdes_re-assembly_contigs.fa_assembly.RAST.CDS.1615_mRNA, bin9_SPAdes_re-assembly_contigs.fa_assembly.RAST.CDS.1615, bin9_SPAdes_re-assembly_contigs.fa_assembly.RAST.CDS.255, bin9_SPAdes_re-assembly_contigs.fa_assembly.RAST.CDS.255_mRNA, bin9_SPAdes_re-assembly_contigs.fa_assembly.RAST.CDS.340, bin9_SPAdes_re-assembly_contigs.fa_assembly.RAST.CDS.340_mRNA, bin9_SPAdes_re-assembly_contigs.fa_assembly.RAST.CDS.1973, bin9_SPAdes_re-assembly_contigs.fa_assembly.RAST.CDS.1973_mRNA, bin9_SPAdes_re-assembly_contigs.fa_assembly.RAST.CDS.677_mRNA, bin9_SPAdes_re-assembly_contigs.fa_assembly.RAST.CDS.677, bin9_SPAdes_re-assembly_contigs.fa_assembly.RAST.CDS.1130, bin9_SPAdes_re-assembly_contigs.fa_assembly.RAST.CDS.958, bin9_SPAdes_re-assembly_contigs.fa_assembly.RAST.CDS.76, bin9_SPAdes_re-assembly_contigs.fa_assembly.RAST.CDS.76_mRNA, bin9_SPAdes_re-assembly_contigs.fa_assembly.RAST.CDS.194, bin9_SPAdes_re-assembly_contigs.fa_assembly.RAST.CDS.420, bin9_SPAdes_re-assembly_contigs.fa_assembly.RAST.CDS.420_mRNA, bin9_SPAdes_re-assembly_contigs.fa_assembly.RAST.CDS.812, bin9_SPAdes_re-assembly_contigs.fa_assembly.RAST.CDS.812_mRNA, bin9_SPAdes_re-assembly_contigs.fa_assembly.RAST.CDS.1028_mRNA, bin9_SPAdes_re-assembly_contigs.fa_assembly.RAST.CDS.342_mRNA, bin9_SPAdes_re-assembly_contigs.fa_assembly.RAST.CDS.852, bin9_SPAdes_re-assembly_contigs.fa_assembly.RAST.CDS.342, bin9_SPAdes_re-assembly_contigs.fa_assembly.RAST.CDS.1028, bin9_SPAdes_re-assembly_contigs.fa_assembly.RAST.CDS.3_mRNA, bin9_SPAdes_re-assembly_contigs.fa_assembly.RAST.CDS.676_mRNA, bin9_SPAdes_re-assembly_contigs.fa_assembly.RAST.CDS.675, bin9_SPAdes_re-assembly_contigs.fa_assembly.RAST.CDS.675_mRNA, bin9_SPAdes_re-assembly_contigs.fa_assembly.RAST.CDS.676, bin9_SPAdes_re-assembly_contigs.fa_assembly.RAST.CDS.3, bin9_SPAdes_re-assembly_contigs.fa_assembly.RAST.CDS.1860_mRNA, bin9_SPAdes_re-assembly_contigs.fa_assembly.RAST.CDS.1860